AGORA2 Streptococcus parasanguinis F0405: Butanoate metabolism
Organism: Streptococcus parasanguinis F0405
4 reactions and 8 genes.

reaction | equation | compartment | EC | gene rule | PMID
ACLDC: acetolactate decarboxylase | (S)-2-Acetolactate + H+ => (R)-Acetoin + CO2 | cytosol | 4.1.1.5 | WP_003002766.1 or HMPREF9626_RS04035 | -
ACTNDH: acetoin dehydrogenase complex | (R)-Acetoin + CoA + NAD+ <=> Acetaldehyde + Acetyl-CoA + H+ + NADH | cytosol | 2.3.1.190 | HMPREF9626_RS00145 and HMPREF9626_RS00140 and HMPREF9626_RS00130 and HMPREF9626_RS00135 | -
BTDD_RR: R R butanediol dehydrogenase | R R 2 3 Butanediol + NAD+ <=> (R)-Acetoin + H+ + NADH | cytosol | 1.1.1.4 | HMPREF9626_RS05615 or HMPREF9626_RS09145 | -
SBTDOX: (S,S)-Butane-2,3-diol:NAD+ oxidoreductase | (S,S)-2,3-Butanediol + NAD+ <=> (S)-Acetoin + H+ + NADH | cytosol | 1.1.1.76 | HMPREF9626_RS09145 | -